Valine, leucine and isoleucine degradation in Escherichia coli O139:H28 (strain E24377A / ETEC)
Subsystem of Path2Models BMID000000141502, a genome-scale metabolic model of Escherichia coli O139:H28 (strain E24377A / ETEC). It holds 20 reactions and 22 genes.
The model assigns no subsystems; reactions are grouped by the KEGG pathway of their KEGG reaction, so a group may be only a fragment of its pathway. Arrows are two-way because the pipeline did not curate directions.

1. succinyl-CoA:acetoacetate CoA-transferase (MNXR3946_i), EC 2.8.3.5
   acetoacetate + succinyl-CoA(5-) <-> acetoacetyl-CoA(4-) + succinate(2-)  (intracellular)
   Genes: EcE24377A_1669 or EcE24377A_1670

2. Acetyl-CoA:acetyl-CoA C-acetyltransferase (MNXR341_i), EC 2.3.1.16, 2.3.1.9
   CoA + acetoacetyl-CoA(4-) <-> 2 acetyl-CoA(4-)  (intracellular)
   Genes: EcE24377A_1668 or EcE24377A_3166

3. acetyl-CoA:propanoyl-CoA 2-C-acetyltransferase (MNXR342_i), EC 2.3.1.16, 2.3.1.9
   CoA + 2-methylacetoacetyl-CoA(4-) <-> acetyl-CoA(4-) + propionyl-CoA(4-)  (intracellular)
   Genes: EcE24377A_2638 or EcE24377A_4364

4. 3-Hydroxyisopentyl-CoA hydro-lyase (MNXR5605_i), EC 4.2.1.17
   H2O + 3-methylbut-2-enoyl-CoA <-> 3-hydroxyisovaleryl-CoA  (intracellular)
   Genes: EcE24377A_1578 or EcE24377A_2637 or EcE24377A_4365

5. (2S,3S)-3-Hydroxy-2-methylbutanoyl-CoA hydro-liase (MNXR1873_i), EC 4.2.1.17
   H2O + 2-methylbut-2-enoyl-CoA <-> (2S,3S)-3-hydroxy-2-methylbutanoyl-CoA(4-)  (intracellular)
   Genes: EcE24377A_1578 or EcE24377A_2637 or EcE24377A_4365

6. (2S,3S)-3-hydroxy-2-methylbutanoyl-CoA:NAD+ oxidoreductase (MNXR2909_i), EC 1.1.1.178, 1.1.1.35
   H(+) + NADH(2-) + 2-methylacetoacetyl-CoA(4-) <-> (2S,3S)-3-hydroxy-2-methylbutanoyl-CoA(4-) + NAD(+)  (intracellular)
   Genes: EcE24377A_2637 or EcE24377A_4365

7. enzyme N6-(dihydrolipoyl)lysine:NAD+ oxidoreductase (MNXR60456_i), EC 1.8.1.4
   H(+) + NADH(2-) + Enzyme N6-(lipoyl)lysine <-> dihydrolipoylprotein + NAD(+)  (intracellular)
   Genes: EcE24377A_0118 or EcE24377A_0752 or EcE24377A_0753 or EcE24377A_0116 or EcE24377A_0117

8. (S)-2-methylbutanoyl-CoA:enzyme N6-(dihydrolipoyl)lysine S-(2-methylbutanoyl)transferase (MNXR59455_i), EC 2.3.1.168
   dihydrolipoylprotein + 2-methylbutanoyl-CoA <-> CoA + [Dihydrolipoyllysine-residue (2-methylpropanoyl)transferase] S-(2-methylbutanoyl)dihydrolipoyllysine  (intracellular)
   Genes: EcE24377A_0118

9. R07604 (MNXR60448_i), EC 1.2.4.4
   H(+) + [Dihydrolipoyllysine-residue (2-methylpropanoyl)transferase] S-(2-methylbutanoyl)dihydrolipoyllysine + Thiamine diphosphate <-> 2-Methyl-1-hydroxybutyl-TPP + Enzyme N6-(lipoyl)lysine  (intracellular)
   Genes: EcE24377A_0118

10. R07603 (MNXR60447_i), EC 1.2.4.4
   2 H(+) + (S)-3-methyl-2-oxovalerate + Thiamine diphosphate <-> CO(2) + 2-Methyl-1-hydroxybutyl-TPP  (intracellular)
   Genes: EcE24377A_0118

11. 3-Hydroxy-2-methylpropanoate:NAD+ oxidoreductase (MNXR2960_i), EC 1.1.1.31, 1.1.1.35
   3-hydroxy-2-isobutyrate + NAD(+) <-> H(+) + NADH(2-) + (S)-methylmalonate semialdehyde  (intracellular)
   Genes: EcE24377A_2637 or EcE24377A_4365 or MetaCyc_GH7P_4385_MONOMER

12. L-3-amino-isobutanoate:2-oxoglutarate aminotransferase (MNXR30457_i), EC 2.6.1.22
   2-oxoglutarate + (S)-3-aminoisobutyric acid zwitterion <-> L-glutamate + (S)-methylmalonate semialdehyde  (intracellular)
   Genes: EcE24377A_2942 or MetaCyc_GH7P_1500_MONOMER

13. L-Valine:2-oxoglutarate aminotransferase (MNXR32586_i), EC 2.6.1.42, 2.6.1.6
   3-methyl-2-oxobutanoate + L-glutamate <-> L-valine zwitterion + 2-oxoglutarate  (intracellular)
   Genes: EcE24377A_4281 or EcE24377A_2583 or EcE24377A_4069 or MetaCyc_GH7P_4259_MONOMER

14. L-Isoleucine:2-oxoglutarate aminotransferase (MNXR31743_i), EC 2.6.1.42, 2.6.1.67
   2-oxoglutarate + L-isoleucine zwitterion <-> (S)-3-methyl-2-oxovalerate + L-glutamate  (intracellular)
   Genes: EcE24377A_4281 or MetaCyc_GH7P_4259_MONOMER

15. L-Isoleucine:oxygen oxidoreductase (deaminating) (MNXR5949_i), EC 1.4.3.2
   H2O + L-isoleucine zwitterion + dioxygen <-> NH4(+) + hydrogen peroxide + (S)-3-methyl-2-oxovalerate  (intracellular)
   Genes: EcE24377A_4281

16. L-leucine:NAD+ oxidoreductase (deaminating) (MNXR5732_i), EC 1.4.1.9
   H(+) + NADH(2-) + NH4(+) + 4-methyl-2-oxopentanoate <-> L-leucine zwitterion + H2O + NAD(+)  (intracellular)
   Genes: EcE24377A_4281

17. L-Leucine:2-oxoglutarate aminotransferase (MNXR31792_i), EC 2.6.1.42, 2.6.1.6, 2.6.1.67
   4-methyl-2-oxopentanoate + L-glutamate <-> L-leucine zwitterion + 2-oxoglutarate  (intracellular)
   Genes: EcE24377A_4281 or MetaCyc_GH7P_4259_MONOMER

18. L-Valine:NAD+ oxidoreductase(deaminating) (MNXR14818_i), EC 1.4.1.23, 1.4.1.9
   H(+) + NADH(2-) + NH4(+) + 3-methyl-2-oxobutanoate <-> L-valine zwitterion + H2O + NAD(+)  (intracellular)
   Genes: EcE24377A_2583 or EcE24377A_4069 or EcE24377A_4281

19. (R)-Methylmalonyl-CoA CoA-carbonylmutase (MNXR3604_i), EC 5.4.99.2
   succinyl-CoA(5-) <-> (R)-methylmalonyl-CoA(5-)  (intracellular)
   Genes: EcE24377A_3244

20. (S)-3-Hydroxyisobutyryl-CoA hydro-lyase (MNXR32870_i), EC 4.2.1.17
   H2O + methacrylyl-CoA <-> (S)-3-hydroxyisobutyryl-CoA  (intracellular)
   Genes: EcE24377A_1578 or EcE24377A_2637 or EcE24377A_4365

Genes: EcE24377A_0118, EcE24377A_0752, EcE24377A_0753, EcE24377A_0116, EcE24377A_0117, EcE24377A_1668, EcE24377A_3166, EcE24377A_1669, EcE24377A_1670, EcE24377A_1578, EcE24377A_2637, EcE24377A_4365, EcE24377A_4281, EcE24377A_2583, EcE24377A_4069, MetaCyc_GH7P_4259_MONOMER, EcE24377A_2638, EcE24377A_4364, MetaCyc_GH7P_4385_MONOMER, EcE24377A_3244, EcE24377A_2942, MetaCyc_GH7P_1500_MONOMER